Others in Acinetobacter baumannii NIPH 190
Subsystem of AGORA2 Acinetobacter baumannii NIPH 190, a genome-scale metabolic model of Acinetobacter baumannii NIPH 190, version 2.01. It holds 4 reactions and 8 genes.

1. Malonate decarboxylase, EC 4.1.1.89
   Malonate + H+ → Acetate + CO2  (cytosol)
   Genes: unknown genes and F962_RS16175 and unknown gene and F962_RS16180 and F962_RS16190 and F962_RS16170

2. NADPH protein-disulfide oxidoreductase
   NADP+ + Protein dithiol ⇌ H+ + NADPH + Protein disulfide  (cytosol)
   Genes: F962_RS06115

3. Tricarballylate oxidase
   Ubiquinone-8 + Tricarballylate → cis-Aconitate + Ubiquinol-8  (cytosol)
   Genes: F962_RS19840 and F962_RS19835

4. Peptide-methionine thioredoxin-disulfide S-oxidoreductase
   H2O + Peptide-L-methionine + Oxidized thioredoxin ⇌ Peptide-L-methionine (R)-S-oxide + Reduced thioredoxin  (cytosol)
   Genes: F962_RS15970